NP_bin_2_pep (JianfengLiu1/Biohydrogen_GEMs_iMeta): Glutamate metabolism
Organism: an organism or community that the file does not name
6 reactions and 4 genes.
The model file names no subsystems; reactions are grouped by the subsystem or pathway that their identifiers have in BiGG, VMH, KEGG or MetaCyc, so a group may be only a fragment of its pathway.

reaction | equation | compartment | EC | gene rule | PMID
Glutaminase | L-Glutamine + H2O → L-Glutamate + Ammonium | cytosol | 1.4.1.13, 1.4.7.1, 3.5.1.2, 3.5.1.38, 4.3.3.6, 6.3.4.2, 6.3.5.2, 6.3.5.4, 6.3.5.5 | NP_bin_2_GM000755 | -
Glutamate dehydrogenase  NAD | L-Glutamate + H2O + NAD+ ⇌ 2-Oxoglutarate + H+ + NADH + Ammonium | cytosol | 1.4.1.2, 1.4.1.3, 1.4.1.4 | NP_bin_2_GM001275 | -
Glutamate dehydrogenase (NADP) | L-Glutamate + H2O + NADP+ ⇌ 2-Oxoglutarate + H+ + NADPH + Ammonium | cytosol | 1.4.1.13, 1.4.1.3, 1.4.1.4 | NP_bin_2_GM001275 | -
Glutamate synthase  NADH2 | 2-Oxoglutarate + L-Glutamine + H+ + NADH → 2 L-Glutamate + NAD+ | cytosol | 1.4.1.14 | NP_bin_2_GM000755 or NP_bin_2_GM001141 | -
Glutamate synthase (NADPH) | 2-Oxoglutarate + L-Glutamine + H+ + NADPH → 2 L-Glutamate + NADP+ | cytosol | 1.4.1.13 | NP_bin_2_GM000755 or NP_bin_2_GM001141 | -
Glutaminase | L-Glutamine + H2O → L-Glutamate + Ammonium | periplasm | 1.4.1.13, 1.4.7.1, 3.5.1.2, 3.5.1.38, 4.3.3.6, 6.3.4.2, 6.3.5.2, 6.3.5.4, 6.3.5.5 | NP_bin_2_GM001403 | -

Genes: NP_bin_2_GM001275, NP_bin_2_GM000755, NP_bin_2_GM001403, NP_bin_2_GM001141